AGORA2 Streptococcus agalactiae GB00112: Inositol phosphate metabolism
Organism: Streptococcus agalactiae GB00112
6 reactions and 5 genes.

reaction | equation | compartment | EC | gene rule | PMID
ATP:1D-Myo-Inositol-1, 3, 4, 6-Tetrakisphosphate 5-Phosphotransferase | ATP + myo-inositol 1,3,4,6-tetrakisphosphate(8-) => ADP + H+ + myo-inositol 1,3,4,5,6-pentakisphosphate(10-) | cytosol | 2.7.1.140 | GB112_RS116275 or WP_001879117.1 | -
myo-Inositol-hexakisphosphate 6-phosphohydrolase | H2O + myo-inositol hexakisphosphate(12-) <=> myo-inositol 1,3,4,5,6-pentakisphosphate(10-) + phosphate | cytosol | - | GB112_RS120160 | -
Myo-Inositol 1-Phosphatase | H2O + 1D-myo-inositol 1-phosphate(2-) => myo-inositol + phosphate | cytosol | 3.1.3.25 | GB112_RS115040 | -
Myo-Inositol 3-Phosphatase | H2O + 1D-myo-inositol 3-phosphate(2-) => myo-inositol + phosphate | cytosol | 3.1.3.25 | GB112_RS115040 | -
Myo-Inositol 4-Phosphatase | H2O + 1D-myo-inositol 4-phosphate(2-) => myo-inositol + phosphate | cytosol | 3.1.3.25 | GB112_RS115040 | -
ATP:1-phosphatidyl-1D-myo-inositol-4-phosphate 5-phosphotransferase | ATP + 1-phosphatidyl-1D-myo-inositol 4-phosphate(3-) <=> ADP + H+ + phosphatidylinositol 4,5-bisphosphate | cytosol | - | QOR44_RS03075 | -

Genes: GB112_RS116275, WP_001879117.1, GB112_RS115040, GB112_RS120160, QOR44_RS03075